Fatty acid synthesis in Streptococcus mutans TCI 399
Subsystem of AGORA2 Streptococcus mutans TCI 399, a genome-scale metabolic model of Streptococcus mutans TCI 399, version 2.01. It holds 108 reactions and 6 genes.

1. 10-methyl-undecanoyl-ACPmalonyl-[acyl-carrier-protein] C-acyltransferase (decarboxylating) (3OAS10M11), EC 2.3.1.41
   10-methyl-undecanoyl-ACP + H+ + Malonyl-[acyl-carrier protein] → 12-methyl-3-oxo-tridecanoyl-ACP + acyl carrier protein + CO2  (cytosol)
   Genes: K3W_RS0107850 and K3W_RS0107875

2. 12-methyl-3-oxo-tridecanoyl-ACPNADP+ oxidoreductase (3OAR12M13), EC 1.1.1.100
   12-methyl-3-oxo-tridecanoyl-ACP + H+ + NADPH ⇌ 12-methyl-3-hydroxy-tridecanoyl-ACP + NADP+  (cytosol)
   Genes: K3W_RS0107855

3. 12-methyl-tridecanoyl-ACPmalonyl-[acyl-carrier-protein] C-acyltransferase (decarboxylating) (3OAS12M13), EC 2.3.1.41
   12-methyl-tridecanoyl-ACP + H+ + Malonyl-[acyl-carrier protein] → 14-methyl-3-oxo-pentadecanoyl-ACP + acyl carrier protein + CO2  (cytosol)
   Genes: K3W_RS0107850 and K3W_RS0107875

4. 14-methyl-3-oxo-pentadecanoyl-ACPNADP+ oxidoreductase (3OAR14M15), EC 1.1.1.100
   14-methyl-3-oxo-pentadecanoyl-ACP + H+ + NADPH ⇌ 14-methyl-3-hydroxy-pentadecanoyl-ACP + NADP+  (cytosol)
   Genes: K3W_RS0107855

5. 2-methylpropionyl-ACPmalonyl-[acyl-carrier-protein] C-acyltransferase (decarboxylating) (3OAS2M3), EC 2.3.1.41
   2-methylpropionyl-ACP,isobutyryl-ACP + H+ + Malonyl-[acyl-carrier protein] → 4-methyl-3-oxo-pentanoyl-ACP + acyl carrier protein + CO2  (cytosol)
   Genes: K3W_RS0107850 and K3W_RS0107875

6. 4-methyl-3-oxo-pentanoyl-ACPNADP+ oxidoreductase (3OAR4M5), EC 1.1.1.100
   4-methyl-3-oxo-pentanoyl-ACP + H+ + NADPH ⇌ 4-methyl-3-hydroxy-pentanoyl-ACP + NADP+  (cytosol)
   Genes: K3W_RS0107855

7. 3-methylbutanoyl-ACPmalonyl-[acyl-carrier-protein] C-acyltransferase (decarboxylating) (3OAS3M4), EC 2.3.1.41
   3-methylbutanoyl-ACP,isovaleryl-ACP + H+ + Malonyl-[acyl-carrier protein] → 5-methyl-3-oxo-hexanoyl-ACP + acyl carrier protein + CO2  (cytosol)
   Genes: K3W_RS0107875 and K3W_RS0107850

8. 5-methyl-3-oxo-hexanoyl-ACPNADP+ oxidoreductase (3OAR5M6), EC 1.1.1.100
   5-methyl-3-oxo-hexanoyl-ACP + H+ + NADPH ⇌ 5-methyl-3-hydroxy-hexanoyl-ACP + NADP+  (cytosol)
   Genes: K3W_RS0107855

9. 5-methyl-3-hydroxy-hexanoyl-ACP hydro-lyase (3HAD5M6), EC 4.2.1.59
   5-methyl-3-hydroxy-hexanoyl-ACP → 5-methyl-trans-hex-2-enoyl-ACP + H2O  (cytosol)

10. 5mthex2eACP[c][e]:nad[c]P+ oxidoreductase (A-specific) (EAR5M6), EC 1.3.1.10
   5-methyl-trans-hex-2-enoyl-ACP + H+ + NADPH → 5-methyl-hexanoyl-ACP + NADP+  (cytosol)

11. 5-methyl-hexanoyl-ACPmalonyl-[acyl-carrier-protein] C-acyltransferase (decarboxylating) (3OAS5M6), EC 2.3.1.41
   5-methyl-hexanoyl-ACP + H+ + Malonyl-[acyl-carrier protein] → 7-methyl-3-oxo-octanoyl-ACP + acyl carrier protein + CO2  (cytosol)
   Genes: K3W_RS0107875 and K3W_RS0107850

12. 7-methyl-3-oxo-octanoyl-ACPNADP+ oxidoreductase (3OAR7M8), EC 1.1.1.100
   7-methyl-3-oxo-octanoyl-ACP + H+ + NADPH ⇌ 7-methyl-3-hydroxy-octanoyl-ACP + NADP+  (cytosol)
   Genes: K3W_RS0107855

13. 7-methyl-3-hydroxy-octanoyl-ACP hydro-lyase (3HAD7M8), EC 4.2.1.59
   7-methyl-3-hydroxy-octanoyl-ACP → 7-methyl-trans-oct-2-enoyl-ACP + H2O  (cytosol)

14. 7mtoct2eACP[c][e]:nad[c]P+ oxidoreductase (A-specific) (EAR7M8), EC 1.3.1.10
   7-methyl-trans-oct-2-enoyl-ACP + H+ + NADPH → 7-methyl-octanoyl-ACP + NADP+  (cytosol)

15. 7-methyl-octanoyl-ACPmalonyl-[acyl-carrier-protein] C-acyltransferase (decarboxylating) (3OAS7M8), EC 2.3.1.41
   7-methyl-octanoyl-ACP + H+ + Malonyl-[acyl-carrier protein] → 9-methyl-3-oxo-decanoyl-ACP + acyl carrier protein + CO2  (cytosol)
   Genes: K3W_RS0107875 and K3W_RS0107850

16. 9-methyl-3-oxo-decanoyl-ACPNADP+ oxidoreductase (3OAR9M10), EC 1.1.1.100
   9-methyl-3-oxo-decanoyl-ACP + H+ + NADPH ⇌ 9-methyl-3-hydroxy-decanoyl-ACP + NADP+  (cytosol)
   Genes: K3W_RS0107855

17. 9-methyl-3-hydroxy-decanoyl-ACP hydro-lyase (3HAD9M10), EC 4.2.1.59
   9-methyl-3-hydroxy-decanoyl-ACP → 9-methyl-trans-dec-2-enoyl-ACP + H2O  (cytosol)

18. 9mtdec2eACP[c][e]:nad[c]P+ oxidoreductase (A-specific (EAR9M10), EC 1.3.1.10
   9-methyl-trans-dec-2-enoyl-ACP + H+ + NADPH → 9-methyl-decanoyl-ACP + NADP+  (cytosol)

19. 9-methyl-decanoyl-ACPmalonyl-[acyl-carrier-protein] C-acyltransferase (decarboxylating) (3OAS9M10), EC 2.3.1.41
   9-methyl-decanoyl-ACP + H+ + Malonyl-[acyl-carrier protein] → 11-methyl-3-oxo-dodecanoyl-ACP + acyl carrier protein + CO2  (cytosol)
   Genes: K3W_RS0107850 and K3W_RS0107875

20. 11-methyl-3-oxo-dodecanoyl-ACPNADP+ oxidoreductase (3OAR11M12), EC 1.1.1.100
   11-methyl-3-oxo-dodecanoyl-ACP + H+ + NADPH ⇌ 11-methyl-3-hydroxy-dodecanoyl-ACP + NADP+  (cytosol)
   Genes: K3W_RS0107855

21. 11-methyl-3-hydroxy-dodecanoyl-ACP hydro-lyase (3HAD11M12), EC 4.2.1.59
   11-methyl-3-hydroxy-dodecanoyl-ACP → 11-methyl-trans-dodec-2-enoyl-ACP + H2O  (cytosol)

22. 11mtddec2eACP[c][e]:nad[c]P+ oxidoreductase (A-specific) (EAR11M12), EC 1.3.1.10
   11-methyl-trans-dodec-2-enoyl-ACP + H+ + NADPH → 11-methyl-dodecanoyl-ACP + NADP+  (cytosol)

23. 11-methyl-dodecanoyl-ACPmalonyl-[acyl-carrier-protein] C-acyltransferase (decarboxylating) (3OAS11M12), EC 2.3.1.41
   11-methyl-dodecanoyl-ACP + H+ + Malonyl-[acyl-carrier protein] → 13-methyl-3-oxo-tetra-decanoyl-ACP + acyl carrier protein + CO2  (cytosol)
   Genes: K3W_RS0107875 and K3W_RS0107850

24. 13-methyl-3-oxo-tetra-decanoyl-ACPNADP+ oxidoreductase (3OAR13M14), EC 1.1.1.100
   13-methyl-3-oxo-tetra-decanoyl-ACP + H+ + NADPH ⇌ 13-methyl-3-hydroxy-tetra-decanoyl-ACP + NADP+  (cytosol)
   Genes: K3W_RS0107855

25. 13-methyl-3-hydroxy-tetra-decanoyl-ACP hydro-lyase (3HAD13M14), EC 4.2.1.59
   13-methyl-3-hydroxy-tetra-decanoyl-ACP → 13-methyl-trans-tetra-dec-2-enoyl-ACP + H2O  (cytosol)

26. 13mtmrs2eACP[c][e]:nad[c]P+ oxidoreductase (A-specific) (EAR13M14), EC 1.3.1.10
   13-methyl-trans-tetra-dec-2-enoyl-ACP + H+ + NADPH → 13-methyl-tetra-decanoyl-ACP + NADP+  (cytosol)

27. 13-methyl-tetra-decanoyl-ACPmalonyl-[acyl-carrier-protein] C-acyltransferase (decarboxylating) (3OAS13M14), EC 2.3.1.41
   13-methyl-tetra-decanoyl-ACP + H+ + Malonyl-[acyl-carrier protein] → 15-methyl-3-oxo-hexa-decanoyl-ACP + acyl carrier protein + CO2  (cytosol)
   Genes: K3W_RS0107875 and K3W_RS0107850

28. 15-methyl-3-oxo-hexa-decanoyl-ACPNADP+ oxidoreductase (3OAR15M16), EC 1.1.1.100
   15-methyl-3-oxo-hexa-decanoyl-ACP + H+ + NADPH ⇌ 15-methyl-3-hydroxy-hexa-decanoyl-ACP + NADP+  (cytosol)
   Genes: K3W_RS0107855

29. 15-methyl-3-hydroxy-hexa-decanoyl-ACP hydro-lyase (3HAD15M16), EC 4.2.1.59
   15-methyl-3-hydroxy-hexa-decanoyl-ACP → 15-methyl-trans-hexa-dec-2-enoyl-ACP + H2O  (cytosol)

30. 15mtpalm2eACP[c][e]:nad[c]P+ oxidoreductase (A-specific) (EAR15M16), EC 1.3.1.10
   15-methyl-trans-hexa-dec-2-enoyl-ACP + H+ + NADPH → 15-methyl-hexa-decanoyl-ACP + NADP+  (cytosol)

31. 4-methyl-3-oxo-hexanoyl-ACPmalonyl-[acyl-carrier-protein] C-acyltransferase (decarboxylating) (3OAS4M3O6), EC 2.3.1.41
   2-methylbutanoyl-ACP,2-methylbutyryl-ACP + H+ + Malonyl-[acyl-carrier protein] → 4-methyl-3-oxo-hexanoyl-ACP + acyl carrier protein + CO2  (cytosol)
   Genes: K3W_RS0107850 and K3W_RS0107875

32. 4-methyl-3-oxo-hexanoyl-ACPNADP+ oxidoreductase (3OAR4M6), EC 1.1.1.100
   4-methyl-3-oxo-hexanoyl-ACP + H+ + NADPH ⇌ 4-methyl-3-hydroxy-hexanoyl-ACP + NADP+  (cytosol)
   Genes: K3W_RS0107855

33. 4-methyl-3-hydroxy-hexanoyl-ACP hydro-lyase (3HAD4M6), EC 4.2.1.59
   4-methyl-3-hydroxy-hexanoyl-ACP → 4-methyl-trans-hex-2-enoyl-ACP + H2O  (cytosol)

34. 4mthex2eACP[c][e]:nad[c]P+ oxidoreductase (A-specific) (EAR4M6), EC 1.3.1.10
   4-methyl-trans-hex-2-enoyl-ACP + H+ + NADPH → 4-methyl-hexanoyl-ACP + NADP+  (cytosol)

35. 4-methyl-hexanoyl-ACPmalonyl-[acyl-carrier-protein] C-acyltransferase (decarboxylating) (3OAS4M6), EC 2.3.1.41
   4-methyl-hexanoyl-ACP + H+ + Malonyl-[acyl-carrier protein] → 6-methyl-3-oxo-octanoyl-ACP + acyl carrier protein + CO2  (cytosol)
   Genes: K3W_RS0107850 and K3W_RS0107875

36. 6-methyl-3-oxo-octanoyl-ACPNADP+ oxidoreductase (3OAR6M8), EC 1.1.1.100
   6-methyl-3-oxo-octanoyl-ACP + H+ + NADPH ⇌ 6-methyl-3-hydroxy-octanoyl-ACP + NADP+  (cytosol)
   Genes: K3W_RS0107855

37. 6-methyl-3-hydroxy-octanoyl-ACP hydro-lyase (3HAD6M8), EC 4.2.1.59
   6-methyl-3-hydroxy-octanoyl-ACP → 6-methyl-trans-oct-2-enoyl-ACP + H2O  (cytosol)

38. 6mtoct2eACP[c][e]:nad[c]P+ oxidoreductase (A-specific) (EAR6M8), EC 1.3.1.10
   6-methyl-trans-oct-2-enoyl-ACP + H+ + NADPH → 6-methyl-octanoyl-ACP + NADP+  (cytosol)

39. 6-methyl-octanoyl-ACPmalonyl-[acyl-carrier-protein] C-acyltransferase (decarboxylating) (3OAS6M8), EC 2.3.1.41
   6-methyl-octanoyl-ACP + H+ + Malonyl-[acyl-carrier protein] → 8-methyl-3-oxo-decanoyl-ACP + acyl carrier protein + CO2  (cytosol)
   Genes: K3W_RS0107850 and K3W_RS0107875

40. 8-methyl-3-oxo-decanoyl-ACPNADP+ oxidoreductase (3OAR8M10), EC 1.1.1.100
   8-methyl-3-oxo-decanoyl-ACP + H+ + NADPH ⇌ 8-methyl-3-hydroxy-decanoyl-ACP + NADP+  (cytosol)
   Genes: K3W_RS0107855

41. 8-methyl-3-hydroxy-decanoyl-ACP hydro-lyase (3HAD8M10), EC 4.2.1.59
   8-methyl-3-hydroxy-decanoyl-ACP → 8-methyl-trans-dec-2-enoyl-ACP + H2O  (cytosol)

42. 8mtdec2eACP[c][e]:nad[c]P+ oxidoreductase (A-specific) (EAR8M10), EC 1.3.1.10
   8-methyl-trans-dec-2-enoyl-ACP + H+ + NADPH → 8-methyl-decanoyl-ACP + NADP+  (cytosol)

43. 8-methyl-decanoyl-ACPmalonyl-[acyl-carrier-protein] C-acyltransferase (decarboxylating) (3OAS8M10), EC 2.3.1.41
   8-methyl-decanoyl-ACP + H+ + Malonyl-[acyl-carrier protein] → 10-methyl-3-oxo-dodecanoyl-ACP + acyl carrier protein + CO2  (cytosol)
   Genes: K3W_RS0107850 and K3W_RS0107875

44. 10-methyl-3-oxo-dodecanoyl-ACPNADP+ oxidoreductase (3OAR10M12), EC 1.1.1.100
   10-methyl-3-oxo-dodecanoyl-ACP + H+ + NADPH ⇌ 10-methyl-3-hydroxy-dodecanoyl-ACP + NADP+  (cytosol)
   Genes: K3W_RS0107855

45. 10-methyl-3-hydroxy-dodecanoyl-ACP hydro-lyase (3HAD10M12), EC 4.2.1.59
   10-methyl-3-hydroxy-dodecanoyl-ACP → 10-methyl-trans-dodec-2-enoyl-ACP + H2O  (cytosol)

46. 10mtddec2eACP[c][e]:nad[c]P+ oxidoreductase (A-specific) (EAR10M12), EC 1.3.1.10
   10-methyl-trans-dodec-2-enoyl-ACP + H+ + NADPH → 10-methyl-dodecanoyl-ACP + NADP+  (cytosol)

47. 10-methyl-dodecanoyl-ACPmalonyl-[acyl-carrier-protein] C-acyltransferase (decarboxylating) (3OAS10M12), EC 2.3.1.41
   10-methyl-dodecanoyl-ACP + H+ + Malonyl-[acyl-carrier protein] → 12-methyl-3-oxo-tetra-decanoyl-ACP + acyl carrier protein + CO2  (cytosol)
   Genes: K3W_RS0107875 and K3W_RS0107850

48. 12-methyl-3-oxo-tetra-decanoyl-ACPNADP+ oxidoreductase (3OAR12M14), EC 1.1.1.100
   12-methyl-3-oxo-tetra-decanoyl-ACP + H+ + NADPH ⇌ 12-methyl-3-hydroxy-tetra-decanoyl-ACP + NADP+  (cytosol)
   Genes: K3W_RS0107855

49. 12-methyl-3-hydroxy-tetra-decanoyl-ACP hydro-lyase (3HAD12M14), EC 4.2.1.59
   12-methyl-3-hydroxy-tetra-decanoyl-ACP → 12-methyl-trans-tetra-dec-2-enoyl-ACP + H2O  (cytosol)

50. 12mtmrs2eACP[c][e]:nad[c]P+ oxidoreductase (A-specific) (EAR12M14), EC 1.3.1.10
   12-methyl-trans-tetra-dec-2-enoyl-ACP + H+ + NADPH → 12-methyl-tetra-decanoyl-ACP + NADP+  (cytosol)

51. 12-methyl-tetra-decanoyl-ACPmalonyl-[acyl-carrier-protein] C-acyltransferase (decarboxylating) (3OAS12M14), EC 2.3.1.41
   12-methyl-tetra-decanoyl-ACP + H+ + Malonyl-[acyl-carrier protein] → 14-methyl-3-oxo-hexa-decanoyl-ACP + acyl carrier protein + CO2  (cytosol)
   Genes: K3W_RS0107875 and K3W_RS0107850

52. 14-methyl-3-oxo-hexa-decanoyl-ACPNADP+ oxidoreductase (3OAR14M16), EC 1.1.1.100
   14-methyl-3-oxo-hexa-decanoyl-ACP + H+ + NADPH ⇌ 14-methyl-3-hydroxy-hexa-decanoyl-ACP + NADP+  (cytosol)
   Genes: K3W_RS0107855

53. 14-methyl-3-hydroxy-hexa-decanoyl-ACP hydro-lyase (3HAD14M16), EC 4.2.1.59
   14-methyl-3-hydroxy-hexa-decanoyl-ACP → 14-methyl-trans-hexa-dec-2-enoyl-ACP + H2O  (cytosol)

54. 14mtpalm2eACP[c][e]:nad[c]P+ oxidoreductase (A-specific) (EAR14M16), EC 1.3.1.10
   14-methyl-trans-hexa-dec-2-enoyl-ACP + H+ + NADPH → 14-methyl-hexa-decanoyl-ACP + NADP+  (cytosol)

55. 4-methyl-pentanoyl-ACPmalonyl-[acyl-carrier-protein] C-acyltransferase (decarboxylating) (3OAS4M5), EC 2.3.1.41
   4-methyl-pentanoyl-ACP + H+ + Malonyl-[acyl-carrier protein] → 6-methyl-3-oxo-heptanoyl-ACP + acyl carrier protein + CO2  (cytosol)
   Genes: K3W_RS0107875 and K3W_RS0107850

56. 6-methyl-3-oxo-heptanoyl-ACPNADP+ oxidoreductase (3OAR6M7), EC 1.1.1.100
   6-methyl-3-oxo-heptanoyl-ACP + H+ + NADPH ⇌ 6-methyl-3-hydroxy-heptanoyl-ACP + NADP+  (cytosol)
   Genes: K3W_RS0107855

57. 6-methyl-heptanoyl-ACPmalonyl-[acyl-carrier-protein] C-acyltransferase (decarboxylating) (3OAS6M7), EC 2.3.1.41
   6-methyl-heptanoyl-ACP + H+ + Malonyl-[acyl-carrier protein] → 8-methyl-3-oxo-nonanoyl-ACP + acyl carrier protein + CO2  (cytosol)
   Genes: K3W_RS0107875 and K3W_RS0107850

58. 8-methyl-3-oxo-nonanoyl-ACPNADP+ oxidoreductase (3OAR8M9), EC 1.1.1.100
   8-methyl-3-oxo-nonanoyl-ACP + H+ + NADPH ⇌ 8-methyl-3-hydroxy-nonanoyl-ACP + NADP+  (cytosol)
   Genes: K3W_RS0107855

59. 8-methyl-nonanoyl-ACPmalonyl-[acyl-carrier-protein] C-acyltransferase (decarboxylating) (3OAS8M9), EC 2.3.1.41
   8-methyl-nonanoyl-ACP + H+ + Malonyl-[acyl-carrier protein] → 10-methyl-3-oxo-undecanoyl-ACP + acyl carrier protein + CO2  (cytosol)
   Genes: K3W_RS0107875 and K3W_RS0107850

60. 10-methyl-3-oxo-undecanoyl-ACPNADP+ oxidoreductase (3OAR10M11), EC 1.1.1.100
   10-methyl-3-oxo-undecanoyl-ACP + H+ + NADPH ⇌ 10-methyl-3-hydroxy-undecanoyl-ACP + NADP+  (cytosol)
   Genes: K3W_RS0107855

61. Fatty-Acid- Coenzyme A Ligase (Tetradecanoate) (FACOAL140i), EC 6.2.1.3
   ATP + CoA + tetradecanoate (n-C14:0) → AMP + Diphosphate + Tetradecanoyl-CoA (n-C14:0CoA)  (cytosol)
   Genes: K3W_RS0106100

62. C160 Fatty Acid Activation (FACOAL160i), EC 6.2.1.3
   ATP + CoA + Hexadecanoate (n-C16:0) → AMP + Palmitoyl-CoA (n-C16:0CoA) + Diphosphate  (cytosol)
   Genes: K3W_RS0106100

63. Fatty-Acid- Coenzyme A Ligase (Hexadecenoate) (FACOAL161)
   ATP + CoA + Hexadecenoate (n-C16:1) ⇌ AMP + Hexadecenoyl-CoA (n-C16:1CoA) + Diphosphate  (cytosol)
   Genes: K3W_RS0106100

64. C180 Fatty Acid Activation (FACOAL180i), EC 6.2.1.3
   ATP + CoA + octadecanoate (n-C18:0) → AMP + Diphosphate + Stearoyl-CoA (n-C18:0CoA)  (cytosol)
   Genes: K3W_RS0106100

65. C181 Fatty Acid Activation (FACOAL181i), EC 6.2.1.3
   ATP + CoA + octadecenoate (n-C18:1) → AMP + Octadecenoyl-CoA (n-C18:1CoA) + Diphosphate  (cytosol)
   Genes: K3W_RS0106100

66. fatty-acid--CoA ligase (ANTEISO15) (FACOALAI15), EC 6.2.1.3
   ATP + CoA + Fatty acid (Anteiso-C15:0) ⇌ fa4coa,Anteiso-C15:0 CoA Anteisopentadecanoyl-CoA + AMP + Diphosphate  (cytosol)
   Genes: K3W_RS0106100

67. fatty-acid--CoA ligase (ANTEISO17) (FACOALAI17), EC 6.2.1.3
   ATP + CoA + Fatty acid (Anteiso-C17:0) ⇌ fa12coa,Anteiso-C17:0 CoA Anteisoheptadecanoyl-CoA + AMP + Diphosphate  (cytosol)
   Genes: K3W_RS0106100

68. fatty-acid--CoA ligase (ISO14) (FACOALI14), EC 6.2.1.3
   ATP + CoA + Fatty acid (Iso-C14:0) ⇌ AMP + fa1coa,Iso-C14:0 CoA Isotetradecanoyl-CoA + Diphosphate  (cytosol)
   Genes: K3W_RS0106100

69. fatty-acid--CoA ligase (ISO15) (FACOALI15), EC 6.2.1.3
   ATP + CoA + Fatty acid (Iso-C15:0) ⇌ AMP + fa3coa,Iso-C15:0 CoA Isopentadecanoyl-CoA + Diphosphate  (cytosol)
   Genes: K3W_RS0106100

70. fatty-acid--CoA ligase (ISO16) (FACOALI16), EC 6.2.1.3
   ATP + CoA + Fatty acid (iso-C16:0) ⇌ AMP + fa6coa,Iso-C16:0 CoA Isohexadecanoyl-CoA + Diphosphate  (cytosol)
   Genes: K3W_RS0106100

71. fatty-acid--CoA ligase (ISO17) (FACOALI17), EC 6.2.1.3
   ATP + CoA + Fatty acid (Iso-C17:0) ⇌ AMP + fa11coa, Iso-C17:0 CoA Isoheptadecanoyl-CoA + Diphosphate  (cytosol)
   Genes: K3W_RS0106100

72. beta-ketoacyl-ACP synthase (KAS14), EC 2.3.1.41
   Acetyl-ACP + H+ + Malonyl-[acyl-carrier protein] → acyl carrier protein + Acetoacetyl-ACP + CO2  (cytosol)
   Genes: K3W_RS0107850 and K3W_RS0107875

73. 3-oxoacyl-[acyl-carrier-protein] reductase (n-C4:0) (3OAR40), EC 1.1.1.100
   Acetoacetyl-ACP + H+ + NADPH ⇌ (3R)-3-Hydroxyacyl-[acyl-carrier protein] + NADP+  (cytosol)
   Genes: K3W_RS0107855

74. 3-hydroxyacyl-[acyl-carrier-protein] dehydratase (n-C4:0) (3HAD40), EC 4.2.1.59
   (3R)-3-Hydroxyacyl-[acyl-carrier protein] → But-2-enoyl-[acyl-carrier protein] + H2O  (cytosol)

75. enoyl-[acyl-carrier-protein] reductase (NADH) (n-C4:0) (EAR40x), EC 1.3.1.9
   But-2-enoyl-[acyl-carrier protein] + H+ + NADH → Butyryl-ACP (n-C4:0ACP) + NAD+  (cytosol)

76. 3-oxoacyl-[acyl-carrier-protein] synthase (n-C6:0) (3OAS60), EC 2.3.1.41
   Butyryl-ACP (n-C4:0ACP) + H+ + Malonyl-[acyl-carrier protein] → 3-Oxohexanoyl-[acyl-carrier protein] + acyl carrier protein + CO2  (cytosol)
   Genes: K3W_RS0107850 and K3W_RS0107875

77. 3-oxoacyl-[acyl-carrier-protein] reductase (n-C6:0) (3OAR60), EC 1.1.1.100
   3-Oxohexanoyl-[acyl-carrier protein] + H+ + NADPH ⇌ (R)-3-Hydroxyhexanoyl-[acyl-carrier protein] + NADP+  (cytosol)
   Genes: K3W_RS0107855

78. 3-hydroxyacyl-[acyl-carrier-protein] dehydratase (n-C6:0) (3HAD60), EC 4.2.1.59
   (R)-3-Hydroxyhexanoyl-[acyl-carrier protein] → H2O + trans-Hex-2-enoyl-[acyl-carrier protein]  (cytosol)

79. enoyl-[acyl-carrier-protein] reductase (NADH) (n-C6:0) (EAR60x), EC 1.3.1.9
   H+ + NADH + trans-Hex-2-enoyl-[acyl-carrier protein] → Hexanoyl-ACP (n-C6:0ACP) + NAD+  (cytosol)

80. 3-oxoacyl-[acyl-carrier-protein] synthase (n-C8:0) (3OAS80), EC 2.3.1.41
   H+ + Hexanoyl-ACP (n-C6:0ACP) + Malonyl-[acyl-carrier protein] → 3-Oxooctanoyl-[acyl-carrier protein] + acyl carrier protein + CO2  (cytosol)
   Genes: K3W_RS0107850 and K3W_RS0107875

81. 3-oxoacyl-[acyl-carrier-protein] reductase (n-C8:0) (3OAR80), EC 1.1.1.100
   3-Oxooctanoyl-[acyl-carrier protein] + H+ + NADPH ⇌ (R)-3-Hydroxyoctanoyl-[acyl-carrier protein] + NADP+  (cytosol)
   Genes: K3W_RS0107855

82. 3-hydroxyacyl-[acyl-carrier-protein] dehydratase (n-C8:0) (3HAD80), EC 4.2.1.59
   (R)-3-Hydroxyoctanoyl-[acyl-carrier protein] → H2O + trans-Oct-2-enoyl-[acyl-carrier protein]  (cytosol)

83. enoyl-[acyl-carrier-protein] reductase (NADH) (n-C8:0) (EAR80x), EC 1.3.1.9
   H+ + NADH + trans-Oct-2-enoyl-[acyl-carrier protein] → NAD+ + Octanoyl-ACP (n-C8:0ACP)  (cytosol)

84. 3-oxoacyl-[acyl-carrier-protein] synthase (n-C10:0) (3OAS100), EC 2.3.1.41
   H+ + Malonyl-[acyl-carrier protein] + Octanoyl-ACP (n-C8:0ACP) → 3-Oxodecanoyl-[acyl-carrier protein] + acyl carrier protein + CO2  (cytosol)
   Genes: K3W_RS0107850 and K3W_RS0107875

85. 3-oxoacyl-[acyl-carrier-protein] reductase (n-C10:0) (3OAR100), EC 1.1.1.100
   3-Oxodecanoyl-[acyl-carrier protein] + H+ + NADPH ⇌ (R)-3-Hydroxydecanoyl-[acyl-carrier protein] + NADP+  (cytosol)
   Genes: K3W_RS0107855

86. 3-hydroxyacyl-[acyl-carrier-protein] dehydratase (n-C10:0) (3HAD100), EC 4.2.1.59
   (R)-3-Hydroxydecanoyl-[acyl-carrier protein] → H2O + trans-Dec-2-enoyl-[acyl-carrier protein]  (cytosol)

87. enoyl-[acyl-carrier-protein] reductase (NADH) (n-C10:0) (EAR100x), EC 1.3.1.9
   H+ + NADH + trans-Dec-2-enoyl-[acyl-carrier protein] → Decanoyl-ACP (n-C10:0ACP) + NAD+  (cytosol)

88. 3-oxoacyl-[acyl-carrier-protein] synthase (n-C12:0) (3OAS120), EC 2.3.1.41
   Decanoyl-ACP (n-C10:0ACP) + H+ + Malonyl-[acyl-carrier protein] → 3-Oxododecanoyl-[acyl-carrier protein] + acyl carrier protein + CO2  (cytosol)
   Genes: K3W_RS0107850 and K3W_RS0107875

89. 3-oxoacyl-[acyl-carrier-protein] reductase (n-C12:0) (3OAR120), EC 1.1.1.100
   3-Oxododecanoyl-[acyl-carrier protein] + H+ + NADPH ⇌ (R)-3-Hydroxydodecanoyl-[acyl-carrier protein] + NADP+  (cytosol)
   Genes: K3W_RS0107855

90. 3-hydroxyacyl-[acyl-carrier-protein] dehydratase (n-C12:0) (3HAD120), EC 4.2.1.59
   (R)-3-Hydroxydodecanoyl-[acyl-carrier protein] → H2O + trans-Dodec-2-enoyl-[acyl-carrier protein]  (cytosol)

91. enoyl-[acyl-carrier-protein] reductase (NADH) (n-C12:0) (EAR120x), EC 1.3.1.9
   H+ + NADH + trans-Dodec-2-enoyl-[acyl-carrier protein] → Dodecanoyl-ACP (n-C12:0ACP) + NAD+  (cytosol)

92. 3-oxoacyl-[acyl-carrier-protein] synthase (n-C14:0) (3OAS140), EC 2.3.1.41
   Dodecanoyl-ACP (n-C12:0ACP) + H+ + Malonyl-[acyl-carrier protein] → 3-Oxotetradecanoyl-[acyl-carrier protein] + acyl carrier protein + CO2  (cytosol)
   Genes: K3W_RS0107850 and K3W_RS0107875

93. 3-oxoacyl-[acyl-carrier-protein] reductase (n-C14:0) (3OAR140), EC 1.1.1.100
   3-Oxotetradecanoyl-[acyl-carrier protein] + H+ + NADPH ⇌ (R)-3-Hydroxytetradecanoyl-[acyl-carrier protein] + NADP+  (cytosol)
   Genes: K3W_RS0107855

94. 3-hydroxyacyl-[acyl-carrier-protein] dehydratase (n-C14:0) (3HAD140), EC 4.2.1.59
   (R)-3-Hydroxytetradecanoyl-[acyl-carrier protein] → H2O + trans-Tetradec-2-enoyl-[acyl-carrier protein]  (cytosol)

95. enoyl-[acyl-carrier-protein] reductase (NADH) (n-C14:0) (EAR140x), EC 1.3.1.9
   H+ + NADH + trans-Tetradec-2-enoyl-[acyl-carrier protein] → Myristoyl-ACP (n-C14:0ACP) + NAD+  (cytosol)

96. 3-oxoacyl-[acyl-carrier-protein] synthase (n-C16:0) (3OAS160), EC 2.3.1.41
   H+ + Malonyl-[acyl-carrier protein] + Myristoyl-ACP (n-C14:0ACP) → 3-Oxohexadecanoyl-[acyl-carrier protein] + acyl carrier protein + CO2  (cytosol)
   Genes: K3W_RS0107850 and K3W_RS0107875

97. 3-oxoacyl-[acyl-carrier-protein] reductase (n-C16:0) (3OAR160), EC 1.1.1.100
   3-Oxohexadecanoyl-[acyl-carrier protein] + H+ + NADPH ⇌ R-3-hydroxypalmitoyl-[acyl-carrier protein] + NADP+  (cytosol)
   Genes: K3W_RS0107855

98. 3-hydroxyacyl-[acyl-carrier-protein] dehydratase (n-C16:0) (3HAD160), EC 4.2.1.59
   R-3-hydroxypalmitoyl-[acyl-carrier protein] → H2O + trans-Hexadec-2-enoyl-[acyl-carrier protein]  (cytosol)

99. enoyl-[acyl-carrier-protein] reductase (NADH) (n-C16:0) (EAR160x), EC 1.3.1.9
   H+ + NADH + trans-Hexadec-2-enoyl-[acyl-carrier protein] → NAD+ + Palmitoyl-ACP (n-C16:0ACP)  (cytosol)

100. 3-oxoacyl-[acyl-carrier-protein] synthase (n-C18:0) (3OAS180), EC 2.3.1.41
   H+ + Malonyl-[acyl-carrier protein] + Palmitoyl-ACP (n-C16:0ACP) → 3-Oxooctadecanoyl-[acyl-carrier protein] + acyl carrier protein + CO2  (cytosol)
   Genes: K3W_RS0107875 and K3W_RS0107850

101. 3-oxoacyl-[acyl-carrier-protein] reductase (n-C18:0) (3OAR180), EC 1.1.1.100
   3-Oxooctadecanoyl-[acyl-carrier protein] + H+ + NADPH ⇌ (R)-3-Hydroxyoctadecanoyl-[acyl-carrier protein] + NADP+  (cytosol)
   Genes: K3W_RS0107855

102. 3-hydroxyacyl-[acyl-carrier-protein] dehydratase (n-C18:0) (3HAD180), EC 4.2.1.59
   (R)-3-Hydroxyoctadecanoyl-[acyl-carrier protein] → H2O + trans-octadec-2-enoyl-[acyl-carrier protein]  (cytosol)

103. enoyl-[acyl-carrier-protein] reductase (NADH) (n-C18:0) (EAR180x), EC 1.3.1.9
   H+ + NADH + trans-octadec-2-enoyl-[acyl-carrier protein] → NAD+ + Octadecanoyl-ACP (n-C18:0ACP)  (cytosol)

104. Palmitoyl Coenzyme A Hydrolase (RE0578C)
   docosanoylcoa + H2O ⇌ CoA + Behenic acid + H+  (cytosol)
   Genes: K3W_RS0100565 or WP_002263487.1

105. Palmitoyl Coenzyme A Hydrolase (RE0579C), EC 3.1.2.2
   H2O + tetracosanoyl-CoA (n-C24:0CoA) ⇌ CoA + H+ + lignocerate  (cytosol)
   Genes: K3W_RS0100565 or WP_002263487.1

106. RE3237 (RE3237C)
   H2O + nervonyl coenzyme A ⇌ CoA + H+ + nervonate  (cytosol)
   Genes: K3W_RS0100565 or WP_002263487.1

107. RE3238 (RE3238C)
   11-cis-eicosenoyl-CoA + H2O ⇌ Eicosenoic acid + CoA + H+  (cytosol)
   Genes: WP_002263487.1 or K3W_RS0100565

108. RE3239 (RE3239C)
   cis-13-docosenoyl-CoA + H2O ⇌ CoA + docosenoic acid (C22:1) + H+  (cytosol)
   Genes: WP_002263487.1 or K3W_RS0100565